A KEGG organism pathway
Organism: Streptomyces sp. S8 (Prokaryotes > Bacteria > Actinomycetota > Streptomyces)
Projected from a reference pathway through KEGG orthologs, so not all of it need apply to this organism.
Only part of this genome's gene assignments is listed here.

## Reactions
  Propenoyl-CoA <=> 3-Hydroxypropionyl-CoA. 3-Hydroxypropionyl-CoA <=> Propenoyl-CoA + H2O (R03045, EC 4.2.1.17). Catalysed by enoyl-CoA hydratase: A6E92_08210.
  Propanoyl-CoA <=> Propionyladenylate. Propionyladenylate + CoA <=> AMP + Propanoyl-CoA (R00926, EC 6.2.1.1). Catalysed by acetyl-CoA synthetase: A6E92_17415.
  Propionyladenylate <=> Propanoate. ATP + Propanoate <=> Diphosphate + Propionyladenylate (R01354, EC 6.2.1.1). Catalysed by acetyl-CoA synthetase: A6E92_17415.
  Propanoyl phosphate <=> Propanoyl-CoA. Propanoyl-CoA + Orthophosphate <=> Propanoyl phosphate + CoA (R00921, EC 2.3.1.8). Catalysed by phosphate acetyltransferase: A6E92_08330.
  beta-Alanine <=> 3-Oxopropanoate. beta-Alanine + 2-Oxoglutarate <=> 3-Oxopropanoate + L-Glutamate (R00908, EC 2.6.1.19). Catalysed by 4-aminobutyrate aminotransferase / (S)-3-amino-2-methylpropionate transaminase / 5-aminovalerate transaminase: A6E92_07050.

This pathway is Propanoate metabolism - Streptomyces sp. S8.
KEGG pathway strx00640
Class: Metabolism > Carbohydrate metabolism
